Path2Models BMID000000140815: Benzoxazinoid biosynthesis
Organism: Haemophilus influenzae (strain 86-028NP)
1 reaction and 3 genes.
The model assigns no subsystems; reactions are grouped by the KEGG pathway of their KEGG reaction, so a group may be only a fragment of its pathway. Arrows are two-way because the pipeline did not curate directions.

reaction | equation | compartment | EC | gene rule | PMID
(1S,2R)-1-C-(indol-3-yl)glycerol 3-phosphate D-glyceraldehyde-3-phosphate-lyase | indole + D-glyceraldehyde 3-phosphate ⇌ (1S,2R)-1-C-(indol-3-yl)glycerol 3-phosphate(2-) | intracellular | 4.1.2.8, 4.2.1.20 | NTHI1701 or MetaCyc_GJ89_1581_MONOMER or MetaCyc_GJ89_1582_MONOMER | -

Genes: NTHI1701, MetaCyc_GJ89_1581_MONOMER, MetaCyc_GJ89_1582_MONOMER